De Novo Triacylglycerol Biosynthesis TG(16:1(9Z)/18:0/22:2(13Z,16Z)) (SMP0089527, PW090547)

Organism: Rattus norvegicus
Category: Metabolic

Summary
A triglyceride (TG, triacylglycerol, TAG, or triacylglyceride) is an ester derived from glycerol and three fatty acids. Triglycerides are the main constituents of body fat in humans and other animals, as well as vegetable fat. They are also present in the blood to enable the bidirectional transference of adipose fat and blood glucose from the liver, and are a major component of human skin oils (Wikipedia). De novo biosynthesis of triglycerides is also known as the phosphatidic acid pathway, and it is mainly associated with the liver and adipose tissue. All membrane-localized enzymes are coloured dark green in the image. First, dihydroxyacetone phosphate (or glycerone phosphate) from glycolysis is used by the cytosolic enzyme glycerol-3-phosphate dehydrogenase [NAD(+)] to synthesize sn-glycerol 3-phosphate. Second, the mitochondrial outer membrane enzyme glycerol-3-phosphate acyltransferase esterifies an acyl-group to the sn-1 position of sn-glycerol 3-phosphate to form 1-acyl-sn-glycerol 3-phosphate (lysophosphatidic acid or LPA). The next three steps are localized to the endoplasmic reticulum membrane. The enzyme 1-acyl-sn-glycerol-3-phosphate acyltransferase converts LPA into phosphatidic acid (1,2-diacyl-sn-glycerol 3-phosphate) by esterifying an acyl-group to the sn-2 position of the glycerol backbone. Next, magnesium-dependent phosphatidate phosphatase catalyzes the conversion of phosphatidic acid into diacylglycerol. Last, the enzyme diacylglycerol O-acyltransferase synthesizes triacylglycerol from diacylglycerol and a fatty acyl-CoA.

Reactions
1. NADH + Dihydroxyacetone phosphate + Hydrogen Ion => NAD + Glycerol 3-phosphate; catalysed by Glycerol-3-phosphate dehydrogenase [NAD(+)], cytoplasmic (Gpd1l)
2. Palmitoleyl-CoA + Glycerol 3-phosphate => Coenzyme A + LPA(16:1(9Z)/0:0); catalysed by Glycerol-3-phosphate acyltransferase 2, mitochondrial (Gpat2)
3. Transport: LPA(16:1(9Z)/0:0) [Mitochondrial Outer Membrane] => LPA(16:1(9Z)/0:0) [Endoplasmic Reticulum Membrane]
4. Stearoyl-CoA + LPA(16:1(9Z)/0:0) => Coenzyme A + PA(16:1(9Z)/18:0); catalysed by 1-acylglycerol-3-phosphate O-acyltransferase 1
5. PA(16:1(9Z)/18:0) + Water => Phosphate + DG(16:1(9Z)/18:0/0:0); catalysed by Lipin 2
6. Docosadienoyl-CoA + DG(16:1(9Z)/18:0/0:0) => TG(16:1(9Z)/18:0/22:2(13Z,16Z)) + Coenzyme A; catalysed by Diacylglycerol O-acyltransferase (Dgat1)

Linked pathways
Glycolysis via Dihydroxyacetone phosphate

Proteins
Glycerol-3-phosphate dehydrogenase [NAD(+)] (Gpd1l, D3ZAP9); Glycerol-3-phosphate acyltransferase 2, mitochondrial (Gpat2, D3ZI76); 1-acylglycerol-3-phosphate O-acyltransferase 1; Lipin 2; Diacylglycerol O-acyltransferase 1 (Dgat1, Q9ERM3)

Metabolites
Coenzyme A; DG(16:1(9Z)/18:0/0:0); Dihydroxyacetone phosphate; Docosadienoyl-CoA; Glycerol 3-phosphate; Hydrogen Ion; LPA(16:1(9Z)/0:0); NAD; NADH; PA(16:1(9Z)/18:0); Palmitoleyl-CoA; Phosphate; Stearoyl-CoA; TG(16:1(9Z)/18:0/22:2(13Z,16Z)); Water